Inositol phosphate metabolism - Acinetobacter baumannii ZW85-1
KEGG pathway abaz00562
Organism: Acinetobacter baumannii ZW85-1 (Prokaryotes > Bacteria > other Gammaproteobacteria > Acinetobacter)
Projected from a reference pathway through KEGG orthologs, so not all of it need apply to this organism.
Class: Metabolism > Carbohydrate metabolism

## Reactions
1D-myo-Inositol 3-phosphate => myo-Inositol. 1D-myo-Inositol 3-phosphate + H2O <=> myo-Inositol + Orthophosphate (R01187, EC 3.1.3.25). Catalysed by myo-inositol-1(or 4)-monophosphatase: P795_1880.
1-Phosphatidyl-D-myo-inositol => Inositol 1-phosphate. 1-Phosphatidyl-D-myo-inositol + H2O <=> Inositol 1-phosphate + 1,2-Diacyl-sn-glycerol (R03332, EC 3.1.4.3). Catalysed by phospholipase C: P795_17015, P795_6725.
Inositol 1-phosphate => myo-Inositol. Inositol 1-phosphate + H2O <=> myo-Inositol + Orthophosphate (R01185, EC 3.1.3.25). Catalysed by myo-inositol-1(or 4)-monophosphatase: P795_1880.
3-Oxopropanoate => Acetyl-CoA. 3-Oxopropanoate + CoA + NAD+ <=> Acetyl-CoA + CO2 + NADH + H+ (R00705, EC 1.2.1.18, 1.2.1.27). Catalysed by malonate-semialdehyde dehydrogenase (acetylating) / methylmalonate-semialdehyde dehydrogenase: P795_16640, P795_5770.
3-Oxopropanoate => Acetyl-CoA. 3-Oxopropanoate + CoA + NADP+ <=> Acetyl-CoA + CO2 + NADPH + H+ (R00706, EC 1.2.1.18). Catalysed by malonate-semialdehyde dehydrogenase (acetylating) / methylmalonate-semialdehyde dehydrogenase: P795_16640, P795_5770.
Glycerone phosphate => D-Glyceraldehyde 3-phosphate. D-Glyceraldehyde 3-phosphate <=> Glycerone phosphate (R01015, EC 5.3.1.1). Catalysed by triosephosphate isomerase (TIM): P795_15625.
myo-Inositol 4-phosphate => myo-Inositol. myo-Inositol 4-phosphate + H2O <=> myo-Inositol + Orthophosphate (R01186, EC 3.1.3.25). Catalysed by myo-inositol-1(or 4)-monophosphatase: P795_1880.
